Thiamine metabolism in Morganella morganii
Subsystem of Morganella_morganii_subsp_morganii_KT (opencobra/cobratoolbox), a genome-scale metabolic model of Morganella morganii. It holds 9 reactions and 8 genes.

- 5-amino-1-(5-phospho-D-ribosyl)imidazole + H2O → 4-Amino-5-hydroxymethyl-2-methylpyrimidine + glycolaldehyde + 0.5 O2 + phosphate in the cytosol. 4-amino-5-hydroxymethyl-2-methylpyrimidine synthetase, encoded by g.24411.CDS.3159.
- 4-Amino-5-hydroxymethyl-2-methylpyrimidine + ATP → 4-Amino-2-methyl-5-phosphomethylpyrimidine + ADP + H+ in the cytosol. hydroxymethylpyrimidine kinase (ATP) (EC 2.7.1.49), encoded by 1124991.3.peg.489.
- 4-Amino-2-methyl-5-phosphomethylpyrimidine + ATP → 2-Methyl-4-amino-5-hydroxymethylpyrimidine diphosphate + ADP in the cytosol. phosphomethylpyrimidine kinase (EC 2.7.4.7), encoded by 1124991.3.peg.489.
- 2-Methyl-4-amino-5-hydroxymethylpyrimidine diphosphate + 4-Methyl-5-(2-phosphoethyl)-thiazole + H+ → Diphosphate + Thiamin monophosphate in the cytosol. thiamine-phosphate diphosphorylase (EC 2.5.1.3), encoded by 1124991.3.peg.3358.
- ATP + Thiamin monophosphate → ADP + Thiamine diphosphate in the cytosol. thiamine-phosphate kinase (EC 2.7.4.16), encoded by g.24411.CDS.1395.
- 5-amino-1-(5-phospho-D-ribosyl)imidazole + H2O + NAD+ → 4-Amino-2-methyl-5-phosphomethylpyrimidine + 2 Formate + 3 H+ + NADH in the cytosol. 4-amino-2-methyl-5-phosphomethylpyrimidine synthetase, encoded by 1124991.3.peg.3359.
- ATP + L-cysteine + 1-deoxy-D-xylulose 5-phosphate + L-tyrosine → 4-Hydroxy-benzyl alcohol + 4-Methyl-5-(2-phosphoethyl)-thiazole + L-alanine + AMP + CO2 + H2O + H+ + Diphosphate in the cytosol. thiazole phosphate synthesis, encoded by 1124991.3.peg.3355.
- ATP + Thiamin → ADP + H+ + Thiamin monophosphate in the cytosol. thiamine kinase (EC 2.7.1.89), encoded by g.24411.CDS.2638.
- H2O + Thiamin → 4-Amino-5-hydroxymethyl-2-methylpyrimidine + 4-Methyl-5-(2-hydroxyethyl)-thiazole + H+ in the cytosol. thiaminase (EC 3.5.99.2), encoded by g.24411.CDS.417.